AGORA2 Enterobacter cloacae subsp cloacae ATCC 13047: Heme synthesis
Organism: Enterobacter cloacae subsp cloacae ATCC 13047
9 reactions and 10 genes.

1. Ferrochelatase, Cytosol (FCLTc)
   Fe2+ + Protoporphyrin → 2 H+ + Protoheme  (cytosol)
   Genes: ECL_01246

2. Heme O synthase (HEMEOS), EC 2.5.1.-
   Farnesyl diphosphate + H2O + Protoheme → Heme O + Diphosphate  (cytosol)
   Genes: ECL_01185

3. glutamate-1-semialdehyde aminotransferase (G1SAT), EC 5.4.3.8
   L-Glutamate 1-semialdehyde ⇌ 5-Amino-4-oxopentanoate  (cytosol)
   Genes: YP_003611470.1 or ECL_00958

4. Porphobilinogen Synthase (PPBNGS), EC 4.2.1.24
   2 5-Amino-4-oxopentanoate → 2 H2O + H+ + Porphobilinogen  (cytosol)
   Genes: ECL_01128

5. Hydroxymethylbilane Synthase (HMBS), EC 2.5.1.61, 4.3.1.8
   H2O + 4 Porphobilinogen → Hydroxymethylbilane + 4 Ammonium  (cytosol)
   Genes: ECL_04987

6. Uroporphyrinogen-Iii Synthase (UPP3S), EC 4.2.1.75
   Hydroxymethylbilane → H2O + Uroporphyrinogen III  (cytosol)
   Genes: YP_003615459.1 or ECL_04988

7. Uroporphyrinogen Decarboxylase (Uroporphyrinogen Iii) (UPPDC1), EC 4.1.1.37
   4 H+ + Uroporphyrinogen III → 4 CO2 + Coproporphyrinogen III  (cytosol)
   Genes: ECL_00258

8. Coproporphyrinogen Oxidase (O2 Required) (CPPPGO), EC 1.3.3.3
   Coproporphyrinogen III + 2 H+ + O2 → 2 CO2 + 2 H2O + Protoporphyrinogen IX  (cytosol)
   Genes: ECL_03759

9. uroporphyrinogen decarboxylase (uroporphyrinogen I) (UPPDC2b), EC 4.1.1.37
   UroporphyrinogenI + 4 H+ → 4 CO2 + Coproporphyrinogen I  (cytosol)
   Genes: ECL_00258

Genes: ECL_03759, ECL_01246, YP_003611470.1, ECL_00958, ECL_01185, ECL_04987, ECL_01128, YP_003615459.1, ECL_04988, ECL_00258